S84_minglc_871_04-11-2021 (andreas-wagner-uzh/community-assembly-2022): Ubiquinone and other terpenoid-quinone biosynthesis
Organism: an organism or community that the file does not name
4 reactions.
The model file names no subsystems; reactions are grouped by the subsystem or pathway that their identifiers have in BiGG, VMH, KEGG or MetaCyc, so a group may be only a fragment of its pathway.

1. 4-hydroxyphenyllactate:NAD+ oxidoreductase (R03336)
   NADH + H+ + p-hydroxyphenylpyruvate → NAD + HPL  (cytosol)

2. rxn03394 (R04987)
   NADPH + O2 + H+ + 2-Octaprenylphenol → H2O + NADP + 2-Octaprenyl-6-hydroxyphenol  (cytosol)

3. 4-Coumarate:CoA ligase (AMP-forming) (R01616)
   ATP + CoA + 4-Coumarate → PPi + AMP + 4-Coumaroyl-CoA  (cytosol)

4. R08767
   H2O + NAD + CoA + 4-Coumaroyl-CoA → NADH + Acetyl-CoA + H+ + 4-Hydroxybenzoyl-CoA  (cytosol)